Sphingolipid metabolism in Saccharomyces cerevisiae S288C
Subsystem of GECKO model of TFA model of The Consensus Genome-Scale Metabolic Model of Yeast (SchubertP/DeleteriousGenes), a genome-scale metabolic model of Saccharomyces cerevisiae S288C. It holds 101 reactions and 18 genes.

reaction | equation | compartment | EC | gene rule | PMID
r_0596: IPS phospholipase C | H2O + mannosylinositol phosphorylceramide A (C24) + 1.45399 Inositol phosphosphingolipids phospholipase C -> ceramide-1 (C24) + mannose-1D-myo-inositol 1-phosphate | endoplasmic reticulum | 3.1.4.- | ISC1 | 11006294, 18296751
r_0259: ceramide-1 hydroxylase (24C) | ceramide-1 (C24) + H+ + NADPH + oxygen + 3.02945 Sphingolipid C4-hydroxylase SUR2 -> ceramide-2 (C24) + H2O + NADP(+) | endoplasmic reticulum | 1.-.-.- | SUR2 | 18296751, 9368039
r_0267: ceramide-3 synthase (24C) | ceramide-2 (C24) + H+ + NADPH + oxygen + 8.42361 Ceramide very long chain fatty acid hydroxylase SCS7 -> ceramide-3 (C24) + H2O + NADP(+) | endoplasmic reticulum | 1.-.-.- | SCS7 | 18296751, 9368039
r_0269: ceramide-4 synthase (24C) | ceramide-3 (C24) + H+ + NADPH + oxygen + 8.42361 Ceramide very long chain fatty acid hydroxylase SCS7 -> ceramide-4 (C24) + H2O + NADP(+) | endoplasmic reticulum | 1.-.-.- | SCS7 | 18296751, 9368039
r_0342: dihydroceramidase | ceramide-2 (C24) + H2O + 0.907985 Alkaline ceramidase YDC1 -> lignoceric acid + phytosphingosine | endoplasmic reticulum | 3.5.1.- | YDC1 | 10900202, 18296751
r_0340: dihydroceramidase | lignoceric acid + sphinganine + 0.907985 Alkaline ceramidase YDC1 -> ceramide-1 (C24) + H2O | endoplasmic reticulum | 3.5.1.- | YDC1 | 10900202, 18296751 Closed in the default model.
r_0260: ceramide-1 hydroxylase (24C) | ceramide-1 (C24) + H+ + NADPH + oxygen + 8.42361 Ceramide very long chain fatty acid hydroxylase SCS7 -> ceramide-2' (C24) + H2O + NADP(+) | endoplasmic reticulum | 1.-.-.- | SCS7 | 18296751, 9368039
r_0340_REV: dihydroceramidase (rev) | ceramide-1 (C24) + H2O + 0.907985 Alkaline ceramidase YDC1 -> lignoceric acid + sphinganine | endoplasmic reticulum | 3.5.1.- | YDC1 | 10900202, 18296751
r_0919: phytoceramidase | lignoceric acid + phytosphingosine + 0.467931 Alkaline ceramidase YPC1 -> ceramide-2 (C24) + H2O | endoplasmic reticulum | 3.5.1.- | YPC1 | 10702247, 18296751
r_0341: dihydroceramidase | cerotic acid + sphinganine + 0.907985 Alkaline ceramidase YDC1 -> ceramide-1 (C26) + H2O | endoplasmic reticulum | 3.5.1.- | YDC1 | 10900202, 18296751 Closed in the default model.
r_0261: ceramide-1 hydroxylase (26C) | ceramide-1 (C26) + H+ + NADPH + oxygen + 3.02945 Sphingolipid C4-hydroxylase SUR2 -> ceramide-2 (C26) + H2O + NADP(+) | endoplasmic reticulum | 1.-.-.- | SUR2 | 18296751, 9368039
r_0268: ceramide-3 synthase (26C) | ceramide-2 (C26) + H+ + NADPH + oxygen + 8.42361 Ceramide very long chain fatty acid hydroxylase SCS7 -> ceramide-3 (C26) + H2O + NADP(+) | endoplasmic reticulum | 1.-.-.- | SCS7 | 18296751, 9368039
r_0270: ceramide-4 synthase (26C) | ceramide-3 (C26) + H+ + NADPH + oxygen + 8.42361 Ceramide very long chain fatty acid hydroxylase SCS7 -> ceramide-4 (C26) + H2O + NADP(+) | endoplasmic reticulum | 1.-.-.- | SCS7 | 18296751, 9368039
r_0343: dihydroceramidase | ceramide-2 (C26) + H2O + 0.907985 Alkaline ceramidase YDC1 -> cerotic acid + phytosphingosine | endoplasmic reticulum | 3.5.1.- | YDC1 | 10900202, 18296751
CERS224er_iso1: ceramide-2 synthase (24C) (iso1) | phytosphingosine + tetracosanoyl-CoA + 4.59448 Ceramide synthase LAG1 + 1.63156 Ceramide synthase subunit LIP1 -> ceramide-2 (C24) + CoA + H+ | endoplasmic reticulum | 2.3.1.24 | LAG1 and LIP1 | 11387200, 15692566, 18296751
CERS224er_iso2: ceramide-2 synthase (24C) (iso2) | phytosphingosine + tetracosanoyl-CoA + 13.075 Ceramide synthase LAC1 + 4.59219 Ceramide synthase subunit LIP1 -> ceramide-2 (C24) + CoA + H+ | endoplasmic reticulum | 2.3.1.24 | LAC1 and LIP1 | 11387200, 15692566, 18296751
CERS226er_iso1: ceramide-2 synthase (26C) (iso1) | hexacosanoyl-CoA + phytosphingosine + 3.06251 Ceramide synthase LAG1 + 1.08754 Ceramide synthase subunit LIP1 -> ceramide-2 (C26) + CoA + H+ | endoplasmic reticulum | 2.3.1.24 | LAG1 and LIP1 | 11387200, 15692566, 18296751
CERS226er_iso2: ceramide-2 synthase (26C) (iso2) | hexacosanoyl-CoA + phytosphingosine + 7.84374 Ceramide synthase LAC1 + 2.75488 Ceramide synthase subunit LIP1 -> ceramide-2 (C26) + CoA + H+ | endoplasmic reticulum | 2.3.1.24 | LAC1 and LIP1 | 11387200, 15692566, 18296751
r_1006_iso1: sphingolipid long chain base kinase (phytosphingosine) (iso1) | ATP [endoplasmic reticulum] + phytosphingosine [endoplasmic reticulum] + 4.74584 Sphingoid long chain base kinase 5 [endoplasmic reticulum] -> ADP [endoplasmic reticulum] + H+ [endoplasmic reticulum] + phytosphingosine 1-phosphate [endoplasmic reticulum] + flux forward coupling for R_r_1006 [cytoplasm] | several | 2.7.1.91 | LCB5 | 18296751, 9677363
r_0921: Phytosphingosine phosphate lyase | phytosphingosine 1-phosphate + 3.35102 Sphingosine-1-phosphate lyase -> 2-hydroxyhexadecanal + O-phosphoethanolamine | endoplasmic reticulum | 4.1.2.27 | DPL1 | 18296751, 9334171
SBPP2er_iso1: sphingoid base-phosphate phosphatase (phytosphingosine 1-phosphate) (iso1) | H2O [endoplasmic reticulum] + phytosphingosine 1-phosphate [endoplasmic reticulum] + 1.89746 Dihydrosphingosine 1-phosphate phosphatase LCB3 [endoplasmic reticulum] -> phosphate [endoplasmic reticulum] + phytosphingosine [endoplasmic reticulum] + flux forward coupling for R_SBPP2er [cytoplasm] | several | 3.1.3.- | LCB3 | 18296751, 9353337, 9419344
r_1006_iso2: sphingolipid long chain base kinase (phytosphingosine) (iso2) | ATP [endoplasmic reticulum] + phytosphingosine [endoplasmic reticulum] + 3.70578 Sphingoid long chain base kinase 4 [endoplasmic reticulum] -> ADP [endoplasmic reticulum] + H+ [endoplasmic reticulum] + phytosphingosine 1-phosphate [endoplasmic reticulum] + flux forward coupling for R_r_1006 [cytoplasm] | several | 2.7.1.91 | LCB4 | 18296751, 9677363
SBPP2er_iso2: sphingoid base-phosphate phosphatase (phytosphingosine 1-phosphate) (iso2) | H2O [endoplasmic reticulum] + phytosphingosine 1-phosphate [endoplasmic reticulum] + 1.01241 Dihydrosphingosine 1-phosphate phosphatase YSR3 [endoplasmic reticulum] -> phosphate [endoplasmic reticulum] + phytosphingosine [endoplasmic reticulum] + flux forward coupling for R_SBPP2er [cytoplasm] | several | 3.1.3.- | YSR3 | 18296751, 9353337, 9419344
r_0262: ceramide-1 hydroxylase (26C) | ceramide-1 (C26) + H+ + NADPH + oxygen + 8.42361 Ceramide very long chain fatty acid hydroxylase SCS7 -> ceramide-2' (C26) + H2O + NADP(+) | endoplasmic reticulum | 1.-.-.- | SCS7 | 18296751, 9368039
r_0341_REV: dihydroceramidase (rev) | ceramide-1 (C26) + H2O + 0.907985 Alkaline ceramidase YDC1 -> cerotic acid + sphinganine | endoplasmic reticulum | 3.5.1.- | YDC1 | 10900202, 18296751
r_0922: phytosphingosine synthesis | H+ [endoplasmic reticulum] + NADPH [endoplasmic reticulum] + oxygen [endoplasmic reticulum] + sphinganine [endoplasmic reticulum] + 13.4226 Sphingolipid C4-hydroxylase SUR2 [endoplasmic reticulum] -> H2O [endoplasmic reticulum] + NADP(+) [endoplasmic reticulum] + phytosphingosine [endoplasmic reticulum] + flux forward coupling for R_r_0922 [cytoplasm] | several | 1.-.-.- | SUR2 | 18296751, 9368039
CERS124er_iso1: ceramide-1 synthase (24C) (iso1) | sphinganine + tetracosanoyl-CoA + 4.59448 Ceramide synthase LAG1 + 1.63156 Ceramide synthase subunit LIP1 -> ceramide-1 (C24) + CoA + H+ | endoplasmic reticulum | 2.3.1.24 | LAG1 and LIP1 | 11387200, 15692566, 18296751
CERS124er_iso2: ceramide-1 synthase (24C) (iso2) | sphinganine + tetracosanoyl-CoA + 13.075 Ceramide synthase LAC1 + 4.59219 Ceramide synthase subunit LIP1 -> ceramide-1 (C24) + CoA + H+ | endoplasmic reticulum | 2.3.1.24 | LAC1 and LIP1 | 11387200, 15692566, 18296751
CERS126er_iso1: ceramide-1 synthase (26C) (iso1) | hexacosanoyl-CoA + sphinganine + 4.59448 Ceramide synthase LAG1 + 1.63156 Ceramide synthase subunit LIP1 -> ceramide-1 (C26) + CoA + H+ | endoplasmic reticulum | 2.3.1.24 | LAG1 and LIP1 | 11387200, 15692566, 18296751
CERS126er_iso2: ceramide-1 synthase (26C) (iso2) | hexacosanoyl-CoA + sphinganine + 13.075 Ceramide synthase LAC1 + 4.59219 Ceramide synthase subunit LIP1 -> ceramide-1 (C26) + CoA + H+ | endoplasmic reticulum | 2.3.1.24 | LAC1 and LIP1 | 11387200, 15692566, 18296751
r_1007_iso1: sphingolipid long chain base kinase (sphinganine) (iso1) | ATP [endoplasmic reticulum] + sphinganine [endoplasmic reticulum] + 3.13855 Sphingoid long chain base kinase 5 [endoplasmic reticulum] -> ADP [endoplasmic reticulum] + H+ [endoplasmic reticulum] + sphinganine 1-phosphate [endoplasmic reticulum] + flux forward coupling for R_r_1007 [cytoplasm] | several | 2.7.1.91 | LCB5 | 18296751, 9677363
SGPL11r: sphinganine phosphate lyase | sphinganine 1-phosphate [endoplasmic reticulum] + 15.9761 Sphingosine-1-phosphate lyase [endoplasmic reticulum] -> hexadecanal [endoplasmic reticulum] + O-phosphoethanolamine [endoplasmic reticulum] + flux forward coupling for R_SGPL11r [cytoplasm] | several | 4.1.2.27 | DPL1 | 18296751, 9334171
SBPP1er_iso1: sphingoid base-phosphate phosphatase (sphinganine 1-phosphatase) (iso1) | H2O [endoplasmic reticulum] + sphinganine 1-phosphate [endoplasmic reticulum] + 1.18017 Dihydrosphingosine 1-phosphate phosphatase LCB3 [endoplasmic reticulum] -> phosphate [endoplasmic reticulum] + sphinganine [endoplasmic reticulum] + flux forward coupling for R_SBPP1er [cytoplasm] | several | 3.1.3.- | LCB3 | 18296751, 9353337, 9419344
r_1007_iso2: sphingolipid long chain base kinase (sphinganine) (iso2) | ATP [endoplasmic reticulum] + sphinganine [endoplasmic reticulum] + 2.6265 Sphingoid long chain base kinase 4 [endoplasmic reticulum] -> ADP [endoplasmic reticulum] + H+ [endoplasmic reticulum] + sphinganine 1-phosphate [endoplasmic reticulum] + flux forward coupling for R_r_1007 [cytoplasm] | several | 2.7.1.91 | LCB4 | 18296751, 9677363
SBPP1er_iso2: sphingoid base-phosphate phosphatase (sphinganine 1-phosphatase) (iso2) | H2O [endoplasmic reticulum] + sphinganine 1-phosphate [endoplasmic reticulum] + 0.854056 Dihydrosphingosine 1-phosphate phosphatase YSR3 [endoplasmic reticulum] -> phosphate [endoplasmic reticulum] + sphinganine [endoplasmic reticulum] + flux forward coupling for R_SBPP1er [cytoplasm] | several | 3.1.3.- | YSR3 | 18296751, 9353337, 9419344
r_0597: IPS phospholipase C | H2O + mannosylinositol phosphorylceramide A (C26) + 1.45399 Inositol phosphosphingolipids phospholipase C -> ceramide-1 (C26) + mannose-1D-myo-inositol 1-phosphate | endoplasmic reticulum | 3.1.4.- | ISC1 | 11006294, 18296751
r_0598: IPS phospholipase C | H2O + mannosylinositol phosphorylceramide B' (C24) + 1.45399 Inositol phosphosphingolipids phospholipase C -> ceramide-2' (C24) + mannose-1D-myo-inositol 1-phosphate | endoplasmic reticulum | 3.1.4.- | ISC1 | 11006294, 18296751
r_0599: IPS phospholipase C | H2O + mannosylinositol phosphorylceramide B' (C26) + 1.45399 Inositol phosphosphingolipids phospholipase C -> ceramide-2' (C26) + mannose-1D-myo-inositol 1-phosphate | endoplasmic reticulum | 3.1.4.- | ISC1 | 11006294, 18296751
r_0600: IPS phospholipase C | H2O + mannosylinositol phosphorylceramide B (C24) + 1.45399 Inositol phosphosphingolipids phospholipase C -> ceramide-2 (C24) + mannose-1D-myo-inositol 1-phosphate | endoplasmic reticulum | 3.1.4.- | ISC1 | 11006294, 18296751
r_0601: IPS phospholipase C | H2O + mannosylinositol phosphorylceramide B (C26) + 1.45399 Inositol phosphosphingolipids phospholipase C -> ceramide-2 (C26) + mannose-1D-myo-inositol 1-phosphate | endoplasmic reticulum | 3.1.4.- | ISC1 | 11006294, 18296751
r_0602: IPS phospholipase C | H2O + mannosylinositol phosphorylceramide C (C24) + 1.45399 Inositol phosphosphingolipids phospholipase C -> ceramide-3 (C24) + mannose-1D-myo-inositol 1-phosphate | endoplasmic reticulum | 3.1.4.- | ISC1 | 11006294, 18296751
r_0603: IPS phospholipase C | H2O + mannosylinositol phosphorylceramide C (C26) + 1.45399 Inositol phosphosphingolipids phospholipase C -> ceramide-3 (C26) + mannose-1D-myo-inositol 1-phosphate | endoplasmic reticulum | 3.1.4.- | ISC1 | 11006294, 18296751
r_0604: IPS phospholipase C | H2O + mannosylinositol phosphorylceramide D (C24) + 1.45399 Inositol phosphosphingolipids phospholipase C -> ceramide-4 (C24) + mannose-1D-myo-inositol 1-phosphate | endoplasmic reticulum | 3.1.4.- | ISC1 | 11006294, 18296751
r_0605: IPS phospholipase C | H2O + mannosylinositol phosphorylceramide D (C26) + 1.45399 Inositol phosphosphingolipids phospholipase C -> ceramide-4 (C26) + mannose-1D-myo-inositol 1-phosphate | endoplasmic reticulum | 3.1.4.- | ISC1 | 11006294, 18296751
r_0606: IPS phospholipase C | H2O + inositol phosphomannosylinositol phosphoceramide A (C24) + 1.45399 Inositol phosphosphingolipids phospholipase C -> ceramide-1 (C24) + mannose-(1D-myo-inositol 1-phosphate)2 | endoplasmic reticulum | 3.1.4.- | ISC1 | 11006294, 18296751
r_0607: IPS phospholipase C | H2O + inositol phosphomannosylinositol phosphoceramide A (C26) + 1.45399 Inositol phosphosphingolipids phospholipase C -> ceramide-1 (C26) + mannose-(1D-myo-inositol 1-phosphate)2 | endoplasmic reticulum | 3.1.4.- | ISC1 | 11006294, 18296751
r_0608: IPS phospholipase C | H2O + inositol phosphomannosylinositol phosphoceramide B' (C24) + 1.45399 Inositol phosphosphingolipids phospholipase C -> ceramide-2' (C24) + mannose-(1D-myo-inositol 1-phosphate)2 | endoplasmic reticulum | 3.1.4.- | ISC1 | 11006294, 18296751
r_0609: IPS phospholipase C | H2O + inositol phosphomannosylinositol phosphoceramide B' (C26) + 1.45399 Inositol phosphosphingolipids phospholipase C -> ceramide-2' (C26) + mannose-(1D-myo-inositol 1-phosphate)2 | endoplasmic reticulum | 3.1.4.- | ISC1 | 11006294, 18296751
r_0610: IPS phospholipase C | H2O + inositol phosphomannosylinositol phosphoceramide B (C24) + 1.45399 Inositol phosphosphingolipids phospholipase C -> ceramide-2 (C24) + mannose-(1D-myo-inositol 1-phosphate)2 | endoplasmic reticulum | 3.1.4.- | ISC1 | 11006294, 18296751
r_0611: IPS phospholipase C | H2O + inositol phosphomannosylinositol phosphoceramide B (C26) + 1.45399 Inositol phosphosphingolipids phospholipase C -> ceramide-2 (C26) + mannose-(1D-myo-inositol 1-phosphate)2 | endoplasmic reticulum | 3.1.4.- | ISC1 | 11006294, 18296751
r_0612: IPS phospholipase C | H2O + inositol phosphomannosylinositol phosphoceramide C (C24) + 1.45399 Inositol phosphosphingolipids phospholipase C -> ceramide-3 (C24) + mannose-(1D-myo-inositol 1-phosphate)2 | endoplasmic reticulum | 3.1.4.- | ISC1 | 11006294, 18296751
r_0613: IPS phospholipase C | H2O + inositol phosphomannosylinositol phosphoceramide C (C26) + 1.45399 Inositol phosphosphingolipids phospholipase C -> ceramide-3 (C26) + mannose-(1D-myo-inositol 1-phosphate)2 | endoplasmic reticulum | 3.1.4.- | ISC1 | 11006294, 18296751
r_0614: IPS phospholipase C | H2O + inositol phosphomannosylinositol phosphoceramide D (C24) + 1.45399 Inositol phosphosphingolipids phospholipase C -> ceramide-4 (C24) + mannose-(1D-myo-inositol 1-phosphate)2 | endoplasmic reticulum | 3.1.4.- | ISC1 | 11006294, 18296751
r_0615: IPS phospholipase C | H2O + inositol phosphomannosylinositol phosphoceramide D (C26) + 1.45399 Inositol phosphosphingolipids phospholipase C -> ceramide-4 (C26) + mannose-(1D-myo-inositol 1-phosphate)2 | endoplasmic reticulum | 3.1.4.- | ISC1 | 11006294, 18296751
r_0616: IPS phospholipase C | H2O [mitochondrion] + inositol-P-ceramide A (C24) [mitochondrion] + 1.45399 Inositol phosphosphingolipids phospholipase C [endoplasmic reticulum] -> 1D-myo-inositol 3-phosphate [mitochondrion] + ceramide-1 (C24) [mitochondrion] + 2 H+ [mitochondrion] | several | 3.1.4.- | ISC1 | 17880915, 18296751
r_0617: IPS phospholipase C | H2O [mitochondrion] + inositol-P-ceramide A (C26) [mitochondrion] + 1.45399 Inositol phosphosphingolipids phospholipase C [endoplasmic reticulum] -> 1D-myo-inositol 3-phosphate [mitochondrion] + ceramide-1 (C26) [mitochondrion] + 2 H+ [mitochondrion] | several | 3.1.4.- | ISC1 | 17880915, 18296751
r_0618: IPS phospholipase C | H2O [mitochondrion] + inositol-P-ceramide B' (C24) [mitochondrion] + 1.45399 Inositol phosphosphingolipids phospholipase C [endoplasmic reticulum] -> 1D-myo-inositol 3-phosphate [mitochondrion] + ceramide-2' (C24) [mitochondrion] + 2 H+ [mitochondrion] | several | 3.1.4.- | ISC1 | 17880915, 18296751
r_0619: IPS phospholipase C | H2O [mitochondrion] + inositol-P-ceramide B' (C26) [mitochondrion] + 1.45399 Inositol phosphosphingolipids phospholipase C [endoplasmic reticulum] -> 1D-myo-inositol 3-phosphate [mitochondrion] + ceramide-2' (C26) [mitochondrion] + 2 H+ [mitochondrion] | several | 3.1.4.- | ISC1 | 17880915, 18296751
r_0620: IPS phospholipase C | H2O [mitochondrion] + inositol-P-ceramide B (C24) [mitochondrion] + 1.45399 Inositol phosphosphingolipids phospholipase C [endoplasmic reticulum] -> 1D-myo-inositol 3-phosphate [mitochondrion] + ceramide-2 (C24) [mitochondrion] + 2 H+ [mitochondrion] | several | 3.1.4.- | ISC1 | 17880915, 18296751
r_0621: IPS phospholipase C | H2O [mitochondrion] + inositol-P-ceramide B (C26) [mitochondrion] + 1.45399 Inositol phosphosphingolipids phospholipase C [endoplasmic reticulum] -> 1D-myo-inositol 3-phosphate [mitochondrion] + ceramide-2 (C26) [mitochondrion] + 2 H+ [mitochondrion] | several | 3.1.4.- | ISC1 | 17880915, 18296751
r_0622: IPS phospholipase C | H2O [mitochondrion] + inositol-P-ceramide C (C24) [mitochondrion] + 1.45399 Inositol phosphosphingolipids phospholipase C [endoplasmic reticulum] -> 1D-myo-inositol 3-phosphate [mitochondrion] + ceramide-3 (C24) [mitochondrion] + 2 H+ [mitochondrion] | several | 3.1.4.- | ISC1 | 17880915, 18296751
r_0623: IPS phospholipase C | H2O [mitochondrion] + inositol-P-ceramide C (C26) [mitochondrion] + 1.45399 Inositol phosphosphingolipids phospholipase C [endoplasmic reticulum] -> 1D-myo-inositol 3-phosphate [mitochondrion] + ceramide-3 (C26) [mitochondrion] + 2 H+ [mitochondrion] | several | 3.1.4.- | ISC1 | 17880915, 18296751
r_0624: IPS phospholipase C | H2O [mitochondrion] + inositol-P-ceramide D (C24) [mitochondrion] + 1.45399 Inositol phosphosphingolipids phospholipase C [endoplasmic reticulum] -> 1D-myo-inositol 3-phosphate [mitochondrion] + ceramide-4 (C24) [mitochondrion] + 2 H+ [mitochondrion] | several | 3.1.4.- | ISC1 | 17880915, 18296751
r_0625: IPS phospholipase C | H2O [mitochondrion] + inositol-P-ceramide D (C26) [mitochondrion] + 1.45399 Inositol phosphosphingolipids phospholipase C [endoplasmic reticulum] -> 1D-myo-inositol 3-phosphate [mitochondrion] + ceramide-4 (C26) [mitochondrion] + 2 H+ [mitochondrion] | several | 3.1.4.- | ISC1 | 17880915, 18296751
r_0626: IPS phospholipase C | H2O [mitochondrion] + mannosylinositol phosphorylceramide A (C24) [mitochondrion] + 1.45399 Inositol phosphosphingolipids phospholipase C [endoplasmic reticulum] -> ceramide-1 (C24) [mitochondrion] + mannose-1D-myo-inositol 1-phosphate [mitochondrion] | several | 3.1.4.- | ISC1 | 17880915, 18296751
r_0627: IPS phospholipase C | H2O [mitochondrion] + mannosylinositol phosphorylceramide A (C26) [mitochondrion] + 1.45399 Inositol phosphosphingolipids phospholipase C [endoplasmic reticulum] -> ceramide-1 (C26) [mitochondrion] + mannose-1D-myo-inositol 1-phosphate [mitochondrion] | several | 3.1.4.- | ISC1 | 17880915, 18296751
r_0628: IPS phospholipase C | H2O [mitochondrion] + mannosylinositol phosphorylceramide B' (C24) [mitochondrion] + 1.45399 Inositol phosphosphingolipids phospholipase C [endoplasmic reticulum] -> ceramide-2' (C24) [mitochondrion] + mannose-1D-myo-inositol 1-phosphate [mitochondrion] | several | 3.1.4.- | ISC1 | 17880915, 18296751
r_0629: IPS phospholipase C | H2O [mitochondrion] + mannosylinositol phosphorylceramide B' (C26) [mitochondrion] + 1.45399 Inositol phosphosphingolipids phospholipase C [endoplasmic reticulum] -> ceramide-2' (C26) [mitochondrion] + mannose-1D-myo-inositol 1-phosphate [mitochondrion] | several | 3.1.4.- | ISC1 | 17880915, 18296751
r_0630: IPS phospholipase C | H2O [mitochondrion] + mannosylinositol phosphorylceramide B (C24) [mitochondrion] + 1.45399 Inositol phosphosphingolipids phospholipase C [endoplasmic reticulum] -> ceramide-2 (C24) [mitochondrion] + mannose-1D-myo-inositol 1-phosphate [mitochondrion] | several | 3.1.4.- | ISC1 | 17880915, 18296751
r_0631: IPS phospholipase C | H2O [mitochondrion] + mannosylinositol phosphorylceramide B (C26) [mitochondrion] + 1.45399 Inositol phosphosphingolipids phospholipase C [endoplasmic reticulum] -> ceramide-2 (C26) [mitochondrion] + mannose-1D-myo-inositol 1-phosphate [mitochondrion] | several | 3.1.4.- | ISC1 | 17880915, 18296751
r_0632: IPS phospholipase C | H2O [mitochondrion] + mannosylinositol phosphorylceramide C (C24) [mitochondrion] + 1.45399 Inositol phosphosphingolipids phospholipase C [endoplasmic reticulum] -> ceramide-3 (C24) [mitochondrion] + mannose-1D-myo-inositol 1-phosphate [mitochondrion] | several | 3.1.4.- | ISC1 | 17880915, 18296751
r_0633: IPS phospholipase C | H2O [mitochondrion] + mannosylinositol phosphorylceramide C (C26) [mitochondrion] + 1.45399 Inositol phosphosphingolipids phospholipase C [endoplasmic reticulum] -> ceramide-3 (C26) [mitochondrion] + mannose-1D-myo-inositol 1-phosphate [mitochondrion] | several | 3.1.4.- | ISC1 | 17880915, 18296751
r_0634: IPS phospholipase C | H2O [mitochondrion] + mannosylinositol phosphorylceramide D (C24) [mitochondrion] + 1.45399 Inositol phosphosphingolipids phospholipase C [endoplasmic reticulum] -> ceramide-4 (C24) [mitochondrion] + mannose-1D-myo-inositol 1-phosphate [mitochondrion] | several | 3.1.4.- | ISC1 | 17880915, 18296751
r_0635: IPS phospholipase C | H2O [mitochondrion] + mannosylinositol phosphorylceramide D (C26) [mitochondrion] + 1.45399 Inositol phosphosphingolipids phospholipase C [endoplasmic reticulum] -> ceramide-4 (C26) [mitochondrion] + mannose-1D-myo-inositol 1-phosphate [mitochondrion] | several | 3.1.4.- | ISC1 | 17880915, 18296751
r_0636: IPS phospholipase C | H2O [mitochondrion] + inositol phosphomannosylinositol phosphoceramide A (C24) [mitochondrion] + 1.45399 Inositol phosphosphingolipids phospholipase C [endoplasmic reticulum] -> ceramide-1 (C24) [mitochondrion] + mannose-(1D-myo-inositol 1-phosphate)2 [mitochondrion] | several | 3.1.4.- | ISC1 | 17880915, 18296751
r_0637: IPS phospholipase C | H2O [mitochondrion] + inositol phosphomannosylinositol phosphoceramide A (C26) [mitochondrion] + 1.45399 Inositol phosphosphingolipids phospholipase C [endoplasmic reticulum] -> ceramide-1 (C26) [mitochondrion] + mannose-(1D-myo-inositol 1-phosphate)2 [mitochondrion] | several | 3.1.4.- | ISC1 | 17880915, 18296751
r_0638: IPS phospholipase C | H2O [mitochondrion] + inositol phosphomannosylinositol phosphoceramide B' (C24) [mitochondrion] + 1.45399 Inositol phosphosphingolipids phospholipase C [endoplasmic reticulum] -> ceramide-2' (C24) [mitochondrion] + mannose-(1D-myo-inositol 1-phosphate)2 [mitochondrion] | several | 3.1.4.- | ISC1 | 17880915, 18296751
r_0639: IPS phospholipase C | H2O [mitochondrion] + inositol phosphomannosylinositol phosphoceramide B' (C26) [mitochondrion] + 1.45399 Inositol phosphosphingolipids phospholipase C [endoplasmic reticulum] -> ceramide-2' (C26) [mitochondrion] + mannose-(1D-myo-inositol 1-phosphate)2 [mitochondrion] | several | 3.1.4.- | ISC1 | 17880915, 18296751
r_0640: IPS phospholipase C | H2O [mitochondrion] + inositol phosphomannosylinositol phosphoceramide B (C24) [mitochondrion] + 1.45399 Inositol phosphosphingolipids phospholipase C [endoplasmic reticulum] -> ceramide-2 (C24) [mitochondrion] + mannose-(1D-myo-inositol 1-phosphate)2 [mitochondrion] | several | 3.1.4.- | ISC1 | 17880915, 18296751
r_0641: IPS phospholipase C | H2O [mitochondrion] + inositol phosphomannosylinositol phosphoceramide B (C26) [mitochondrion] + 1.45399 Inositol phosphosphingolipids phospholipase C [endoplasmic reticulum] -> ceramide-2 (C26) [mitochondrion] + mannose-(1D-myo-inositol 1-phosphate)2 [mitochondrion] | several | 3.1.4.- | ISC1 | 17880915, 18296751
r_0642: IPS phospholipase C | H2O [mitochondrion] + inositol phosphomannosylinositol phosphoceramide C (C24) [mitochondrion] + 1.45399 Inositol phosphosphingolipids phospholipase C [endoplasmic reticulum] -> ceramide-3 (C24) [mitochondrion] + mannose-(1D-myo-inositol 1-phosphate)2 [mitochondrion] | several | 3.1.4.- | ISC1 | 17880915, 18296751
r_0643: IPS phospholipase C | H2O [mitochondrion] + inositol phosphomannosylinositol phosphoceramide C (C26) [mitochondrion] + 1.45399 Inositol phosphosphingolipids phospholipase C [endoplasmic reticulum] -> ceramide-3 (C26) [mitochondrion] + mannose-(1D-myo-inositol 1-phosphate)2 [mitochondrion] | several | 3.1.4.- | ISC1 | 17880915, 18296751
r_0644: IPS phospholipase C | H2O [mitochondrion] + inositol phosphomannosylinositol phosphoceramide D (C24) [mitochondrion] + 1.45399 Inositol phosphosphingolipids phospholipase C [endoplasmic reticulum] -> ceramide-4 (C24) [mitochondrion] + mannose-(1D-myo-inositol 1-phosphate)2 [mitochondrion] | several | 3.1.4.- | ISC1 | 17880915, 18296751
r_0645: IPS phospholipase C | H2O [mitochondrion] + inositol phosphomannosylinositol phosphoceramide D (C26) [mitochondrion] + 1.45399 Inositol phosphosphingolipids phospholipase C [endoplasmic reticulum] -> ceramide-4 (C26) [mitochondrion] + mannose-(1D-myo-inositol 1-phosphate)2 [mitochondrion] | several | 3.1.4.- | ISC1 | 17880915, 18296751
r_0646: IPS phospholipase C | H2O + inositol-P-ceramide A (C24) + 1.45399 Inositol phosphosphingolipids phospholipase C -> 1D-myo-inositol 1-phosphate + ceramide-1 (C24) + 2 H+ | endoplasmic reticulum | 3.1.4.- | ISC1 | 11006294, 18296751
r_0647: IPS phospholipase C | H2O + inositol-P-ceramide A (C26) + 1.45399 Inositol phosphosphingolipids phospholipase C -> 1D-myo-inositol 1-phosphate + ceramide-1 (C26) + 2 H+ | endoplasmic reticulum | 3.1.4.- | ISC1 | 11006294, 18296751
r_0648: IPS phospholipase C | H2O + inositol-P-ceramide B' (C24) + 1.45399 Inositol phosphosphingolipids phospholipase C -> 1D-myo-inositol 1-phosphate + ceramide-2' (C24) + 2 H+ | endoplasmic reticulum | 3.1.4.- | ISC1 | 11006294, 18296751
r_0649: IPS phospholipase C | H2O + inositol-P-ceramide B' (C26) + 1.45399 Inositol phosphosphingolipids phospholipase C -> 1D-myo-inositol 1-phosphate + ceramide-2' (C26) + 2 H+ | endoplasmic reticulum | 3.1.4.- | ISC1 | 11006294, 18296751
r_0650: IPS phospholipase C | H2O + inositol-P-ceramide B (C24) + 1.45399 Inositol phosphosphingolipids phospholipase C -> 1D-myo-inositol 1-phosphate + ceramide-2 (C24) + 2 H+ | endoplasmic reticulum | 3.1.4.- | ISC1 | 11006294, 18296751
r_0651: IPS phospholipase C | H2O + inositol-P-ceramide B (C26) + 1.45399 Inositol phosphosphingolipids phospholipase C -> 1D-myo-inositol 1-phosphate + ceramide-2 (C26) + 2 H+ | endoplasmic reticulum | 3.1.4.- | ISC1 | 11006294, 18296751
r_0652: IPS phospholipase C | H2O + inositol-P-ceramide C (C24) + 1.45399 Inositol phosphosphingolipids phospholipase C -> 1D-myo-inositol 1-phosphate + ceramide-3 (C24) + 2 H+ | endoplasmic reticulum | 3.1.4.- | ISC1 | 11006294, 18296751
r_0653: IPS phospholipase C | H2O + inositol-P-ceramide C (C26) + 1.45399 Inositol phosphosphingolipids phospholipase C -> 1D-myo-inositol 1-phosphate + ceramide-3 (C26) + 2 H+ | endoplasmic reticulum | 3.1.4.- | ISC1 | 11006294, 18296751
r_0654: IPS phospholipase C | H2O + inositol-P-ceramide D (C24) + 1.45399 Inositol phosphosphingolipids phospholipase C -> 1D-myo-inositol 1-phosphate + ceramide-4 (C24) + 2 H+ | endoplasmic reticulum | 3.1.4.- | ISC1 | 11006294, 18296751
r_0655: IPS phospholipase C | H2O + inositol-P-ceramide D (C26) + 1.45399 Inositol phosphosphingolipids phospholipase C -> 1D-myo-inositol 1-phosphate + ceramide-4 (C26) + 2 H+ | endoplasmic reticulum | 3.1.4.- | ISC1 | 11006294, 18296751
r_0993_iso1: serine palmitotransferase (iso1) | H+ + L-serine + palmitoyl-CoA + 7.17066 Serine palmitoyltransferase-regulating protein TSC3 + 47.2437 Serine palmitoyltransferase 2 + 46.567 Serine palmitoyltransferase 1 -> 3-ketosphinganine + CO2 + CoA | endoplasmic reticulum | 2.3.1.50 | TSC3 and LCB2 and LCB1 | 10713067, 18296751, 2066332, 8058731
r_0041: 3-dehydrosphinganine reductase | 3-ketosphinganine + H+ + NADPH + 25.6912 3-ketodihydrosphingosine reductase TSC10 -> NADP(+) + sphinganine | endoplasmic reticulum | 1.1.1.102 | TSC10 | 18296751, 9804843
r_0993_iso2: serine palmitotransferase (iso2) | H+ + L-serine + palmitoyl-CoA + 61.5316 Serine palmitoyltransferase 2 + 60.6502 Serine palmitoyltransferase 1 -> 3-ketosphinganine + CO2 + CoA | endoplasmic reticulum | 2.3.1.50 | LCB2 and LCB1 | 10713067, 18296751, 2066332, 8058731
r0688: 3alpha,7alpha-Dihydroxy-5beta-cholestan-26-al:NAD+ oxidoreductase | H2O + NAD + 3alpha,7alpha-Dihydroxy-5beta-cholestan-26-al + 35.0754 Fatty aldehyde dehydrogenase HFD1 -> 2 H+ + NADH + 3alpha,7alpha-Dihydroxy-5beta-cholestanate + flux forward coupling for R_r0688 | cytoplasm | 1.2.1.3 | HFD1 | -
r0688_REV: 3alpha,7alpha-Dihydroxy-5beta-cholestan-26-al:NAD+ oxidoreductase (rev) | 2 H+ + NADH + 3alpha,7alpha-Dihydroxy-5beta-cholestanate + 35.0754 Fatty aldehyde dehydrogenase HFD1 -> H2O + NAD + 3alpha,7alpha-Dihydroxy-5beta-cholestan-26-al + flux reverse coupling for R_r0688 | cytoplasm | 1.2.1.3 | HFD1 | -
r_4295: 2-Propyn-1-al:NAD+ oxidoreductase | H2O + NAD + 2-Propynal + 7.85888 Fatty aldehyde dehydrogenase HFD1 -> 2 H+ + NADH + Propynoate | cytoplasm | 1.2.1.3 | HFD1 | -
r_4295_REV: 2-Propyn-1-al:NAD+ oxidoreductase (rev) | 2 H+ + NADH + Propynoate + 7.85888 Fatty aldehyde dehydrogenase HFD1 -> H2O + NAD + 2-Propynal | cytoplasm | 1.2.1.3 | HFD1 | -

Genes: DPL1, HFD1, TSC10, SUR2, SCS7, YDC1, ISC1, YPC1, LAG1, LIP1, LAC1, LCB3, YSR3, TSC3, LCB2, LCB1, LCB5, LCB4